Glycerolipid metabolism in Acinetobacter baumannii (strain SDF)
Subsystem of Path2Models BMID000000140661, a genome-scale metabolic model of Acinetobacter baumannii (strain SDF). It holds 11 reactions and 13 genes.
The model assigns no subsystems; reactions are grouped by the KEGG pathway of their KEGG reaction, so a group may be only a fragment of its pathway. Arrows are two-way because the pipeline did not curate directions.

1. triacylglycerol acylhydrolase (MNXR32817_i), EC 3.1.1.3, 3.1.1.34, 3.1.1.79
   H2O + a triacylglycerol <=> H(+) + 1,2-diacyl-sn-glycerol + fatty acid anion  (intracellular)
   Genes: ABSDF2419 or ABSDF0686 or MetaCyc_GCL9_3257_MONOMER

2. acyl-CoA:1,2-diacyl-sn-glycerol O-acyltransferase (MNXR5828_i), EC 2.3.1.20
   CoA + a triacylglycerol <=> acyl-CoA + 1,2-diacyl-sn-glycerol  (intracellular)
   Genes: ABSDF0686 or ABSDF2419 or MetaCyc_GCL9_3759_MONOMER

3. 1,2-diacyl-sn-glycerol acylhydrolase (MNXR26420_i), EC 3.1.1.-, 3.1.1.3, 3.1.1.79
   H2O + 1,2-diacyl-sn-glycerol <=> H(+) + a monoacylglycerol + fatty acid anion  (intracellular)
   Genes: ABSDF2419

4. 1-acylglycerol acylhydrolase (MNXR26352_i), EC 3.1.1.23, 3.1.1.79
   H2O + a monoacylglycerol <=> H(+) + fatty acid anion + alditol  (intracellular)

5. ATP:glycerol 3-phosphotransferase (MNXR2771_i), EC 2.7.1.30
   H(+) + sn-glycerol 3-phosphate(2-) + ADP <=> ATP + alditol  (intracellular)
   Genes: ABSDF0807 or MetaCyc_GCL9_3124_MONOMER

6. sn-glycerol-3-phosphate phosphohydrolase (MNXR2452_i), EC 3.1.3.21
   H2O + sn-glycerol 3-phosphate(2-) <=> alditol + phosphate  (intracellular)
   Genes: ABSDF0807

7. ATP:1,2-diacylglycerol 3-phosphotransferase (MNXR1417_i), EC 2.7.1.107
   H(+) + a 1,2-diacylglycerol-3-phosphate + ADP <=> ATP + 1,2-diacyl-sn-glycerol  (intracellular)
   Genes: ABSDF0819 or MetaCyc_GCL9_3013_MONOMER

8. 1,2-diacyl-sn-glycerol 3-phosphate phosphohydrolase (MNXR4097_i), EC 3.1.3.4, 3.1.3.81
   1,2-diacyl-sn-glycerol + phosphate <=> a 1,2-diacylglycerol-3-phosphate + H2O  (intracellular)
   Genes: ABSDF0819

9. acyl-CoA:1-acyl-sn-glycerol-3-phosphate 2-O-acyltransferase (MNXR7806_i), EC 2.3.1.51
   a 1,2-diacylglycerol-3-phosphate + CoA <=> 1-acyl-sn-glycerol 3-phosphate + acyl-CoA  (intracellular)
   Genes: ABSDF2855

10. acyl-CoA:sn-glycerol-3-phosphate 1-O-acyltransferase (MNXR6027_i), EC 2.3.1.15
   CoA + 1-acyl-sn-glycerol 3-phosphate <=> acyl-CoA + sn-glycerol 3-phosphate(2-)  (intracellular)
   Genes: ABSDF0405 or MetaCyc_GCL9_3438_MONOMER

11. D-Glyceraldehyde:NAD+ oxidoreductase (MNXR2740_i), EC 1.2.1.3
   H2O + D-glyceraldehyde + NAD(+) <=> 2 H(+) + NADH(2-) + D-glycerate  (intracellular)
   Genes: ABSDF1638 or MetaCyc_GCL9_2859_MONOMER